anaerobic energy metabolism (invertebrates, cytosol) in an organism or community that the file does not name
Subsystem of Generated by homology with MetaCyc database (JunGeng/Microbiota-D3), a genome-scale metabolic model of an organism or community that the file does not name. It holds 3 reactions and 5 genes.

reaction | equation | compartment | EC | gene rule | PMID
alanine racemase | L-alanine <-> D-alanine | system | 5.1.1.1 | WP_004606162.1 | -
aspartate aminotransferase;aspartate transaminase | 2-oxoglutarate + L-aspartate <-> L-glutamate + oxaloacetate | system | 2.6.1.1 | WP_004606979.1 or WP_039909673.1 | -
pyruvate kinase | ADP + phosphoenolpyruvate + H+ -> ATP + pyruvate | system | 2.7.1.40 | WP_004606200.1 or WP_004607882.1 | -

Genes: WP_004606162.1, WP_004606979.1, WP_039909673.1, WP_004606200.1, WP_004607882.1